Metabolic pathways - Rhizorhabdus wittichii RW1 (part 1 of 9)
KEGG pathway swi01100
Organism: Rhizorhabdus wittichii RW1 (Prokaryotes > Bacteria > Alphaproteobacteria > Rhizorhabdus)
Genes are placed on KEGG's reference pathway by orthology. The organism may not use every step.
Class: Pathway map

Fatty acid biosynthesis, elongation (module M00083, complete in this genome):
Step 1: Acetyl-[acyl-carrier protein] + Malonyl-[acyl-carrier protein] <=> Acetoacetyl-[acp]. Acetyl-[acyl-carrier protein] + Malonyl-[acyl-carrier protein] <=> Acetoacetyl-[acp] + CO2 + Acyl-carrier protein (R04355, EC 2.3.1.179). Catalysed by 3-oxoacyl-[acyl-carrier-protein] synthase II: Swit_0089.
Step 2: Acetoacetyl-[acp] <=> (3R)-3-Hydroxybutanoyl-[acyl-carrier protein]. (3R)-3-Hydroxybutanoyl-[acyl-carrier protein] + NADP+ <=> Acetoacetyl-[acp] + NADPH + H+ (R04533, EC 1.1.1.100). Catalysed by 3-oxoacyl-[acyl-carrier protein] reductase: Swit_0087, Swit_0300, Swit_0331, Swit_0740, Swit_1314, Swit_1426, Swit_1570, Swit_1607, Swit_1658, Swit_1666, Swit_1669, Swit_1837, Swit_1854, Swit_3284, Swit_3287, Swit_3634, Swit_4190, Swit_4910.
Step 3: (3R)-3-Hydroxybutanoyl-[acyl-carrier protein] <=> But-2-enoyl-[acyl-carrier protein]. (3R)-3-Hydroxybutanoyl-[acyl-carrier protein] <=> But-2-enoyl-[acyl-carrier protein] + H2O (R04428, EC 4.2.1.59). Catalysed by 3-hydroxyacyl-[acyl-carrier-protein] dehydratase: Swit_0470.
Step 4: But-2-enoyl-[acyl-carrier protein] <=> Butyryl-[acp]. Butyryl-[acp] + NAD+ <=> But-2-enoyl-[acyl-carrier protein] + NADH + H+ (R04429, EC 1.3.1.9). Catalysed by enoyl-[acyl-carrier protein] reductase I: Swit_4769; enoyl-[acyl-carrier protein] reductase II: Swit_4504. Alternatively: Butyryl-[acp] + NADP+ <=> But-2-enoyl-[acyl-carrier protein] + NADPH + H+ (R04430, EC 1.3.1.10). Catalysed by enoyl-[acyl-carrier protein] reductase I: Swit_4769.
Step 5: Butyryl-[acp] + Malonyl-[acyl-carrier protein] <=> 3-Oxohexanoyl-[acp]. Butyryl-[acp] + Malonyl-[acyl-carrier protein] <=> 3-Oxohexanoyl-[acp] + CO2 + Acyl-carrier protein (R04952, EC 2.3.1.179). Catalysed by 3-oxoacyl-[acyl-carrier-protein] synthase II: Swit_0089.
Step 6: 3-Oxohexanoyl-[acp] <=> (3R)-3-Hydroxyhexanoyl-[acyl-carrier protein]. (3R)-3-Hydroxyhexanoyl-[acyl-carrier protein] + NADP+ <=> 3-Oxohexanoyl-[acp] + NADPH + H+ (R04953, EC 1.1.1.100). Catalysed by 3-oxoacyl-[acyl-carrier protein] reductase: Swit_0087, Swit_0300, Swit_0331, Swit_0740, Swit_1314, Swit_1426, Swit_1570, Swit_1607, Swit_1658, Swit_1666, Swit_1669, Swit_1837, Swit_1854, Swit_3284, Swit_3287, Swit_3634, Swit_4190, Swit_4910.
Step 7: (3R)-3-Hydroxyhexanoyl-[acyl-carrier protein] <=> trans-Hex-2-enoyl-[acp]. (3R)-3-Hydroxyhexanoyl-[acyl-carrier protein] <=> trans-Hex-2-enoyl-[acp] + H2O (R04954, EC 4.2.1.59). Catalysed by 3-hydroxyacyl-[acyl-carrier-protein] dehydratase: Swit_0470.
Step 8: trans-Hex-2-enoyl-[acp] <=> Hexanoyl-[acp]. Hexanoyl-[acp] + NAD+ <=> trans-Hex-2-enoyl-[acp] + NADH + H+ (R04955, EC 1.3.1.9). Catalysed by enoyl-[acyl-carrier protein] reductase I: Swit_4769; enoyl-[acyl-carrier protein] reductase II: Swit_4504. Alternatively: Hexanoyl-[acp] + NADP+ <=> trans-Hex-2-enoyl-[acp] + NADPH + H+ (R04956, EC 1.3.1.10). Catalysed by enoyl-[acyl-carrier protein] reductase I: Swit_4769.
Step 9: Hexanoyl-[acp] + Malonyl-[acyl-carrier protein] <=> 3-Oxooctanoyl-[acp]. Hexanoyl-[acp] + Malonyl-[acyl-carrier protein] <=> 3-Oxooctanoyl-[acp] + CO2 + Acyl-carrier protein (R04957, EC 2.3.1.179). Catalysed by 3-oxoacyl-[acyl-carrier-protein] synthase II: Swit_0089.
Step 10: 3-Oxooctanoyl-[acp] <=> (3R)-3-Hydroxyoctanoyl-[acyl-carrier protein]. (3R)-3-Hydroxyoctanoyl-[acyl-carrier protein] + NADP+ <=> 3-Oxooctanoyl-[acp] + NADPH + H+ (R04536, EC 1.1.1.100). Catalysed by 3-oxoacyl-[acyl-carrier protein] reductase: Swit_0087, Swit_0300, Swit_0331, Swit_0740, Swit_1314, Swit_1426, Swit_1570, Swit_1607, Swit_1658, Swit_1666, Swit_1669, Swit_1837, Swit_1854, Swit_3284, Swit_3287, Swit_3634, Swit_4190, Swit_4910.
Step 11: (3R)-3-Hydroxyoctanoyl-[acyl-carrier protein] <=> trans-Oct-2-enoyl-[acp]. (3R)-3-Hydroxyoctanoyl-[acyl-carrier protein] <=> trans-Oct-2-enoyl-[acp] + H2O (R04537, EC 4.2.1.59). Catalysed by 3-hydroxyacyl-[acyl-carrier-protein] dehydratase: Swit_0470.
Step 12: trans-Oct-2-enoyl-[acp] <=> Octanoyl-[acp]. Octanoyl-[acp] + NAD+ <=> trans-Oct-2-enoyl-[acp] + NADH + H+ (R04958, EC 1.3.1.9). Catalysed by enoyl-[acyl-carrier protein] reductase I: Swit_4769; enoyl-[acyl-carrier protein] reductase II: Swit_4504. Alternatively: Octanoyl-[acp] + NADP+ <=> trans-Oct-2-enoyl-[acp] + NADPH + H+ (R04959, EC 1.3.1.10). Catalysed by enoyl-[acyl-carrier protein] reductase I: Swit_4769.
Step 13: Octanoyl-[acp] + Malonyl-[acyl-carrier protein] <=> 3-Oxodecanoyl-[acp]. Octanoyl-[acp] + Malonyl-[acyl-carrier protein] <=> 3-Oxodecanoyl-[acp] + CO2 + Acyl-carrier protein (R04960, EC 2.3.1.179). Catalysed by 3-oxoacyl-[acyl-carrier-protein] synthase II: Swit_0089.
Step 14: 3-Oxodecanoyl-[acp] <=> (3R)-3-Hydroxydecanoyl-[acyl-carrier protein]. (3R)-3-Hydroxydecanoyl-[acyl-carrier protein] + NADP+ <=> 3-Oxodecanoyl-[acp] + NADPH (R04534, EC 1.1.1.100). Catalysed by 3-oxoacyl-[acyl-carrier protein] reductase: Swit_0087, Swit_0300, Swit_0331, Swit_0740, Swit_1314, Swit_1426, Swit_1570, Swit_1607, Swit_1658, Swit_1666, Swit_1669, Swit_1837, Swit_1854, Swit_3284, Swit_3287, Swit_3634, Swit_4190, Swit_4910.
Step 15: (3R)-3-Hydroxydecanoyl-[acyl-carrier protein] <=> trans-Dec-2-enoyl-[acp]. (3R)-3-Hydroxydecanoyl-[acyl-carrier protein] <=> trans-Dec-2-enoyl-[acp] + H2O (R04535, EC 4.2.1.59). Catalysed by 3-hydroxyacyl-[acyl-carrier-protein] dehydratase: Swit_0470.
Step 16: trans-Dec-2-enoyl-[acp] <=> Decanoyl-[acp]. Decanoyl-[acp] + NAD+ <=> trans-Dec-2-enoyl-[acp] + NADH + H+ (R04961, EC 1.3.1.9). Catalysed by enoyl-[acyl-carrier protein] reductase I: Swit_4769; enoyl-[acyl-carrier protein] reductase II: Swit_4504. Alternatively: Decanoyl-[acp] + NADP+ <=> trans-Dec-2-enoyl-[acp] + NADPH + H+ (R04962, EC 1.3.1.10). Catalysed by enoyl-[acyl-carrier protein] reductase I: Swit_4769.
Step 17: Decanoyl-[acp] + Malonyl-[acyl-carrier protein] <=> 3-Oxododecanoyl-[acp]. Decanoyl-[acp] + Malonyl-[acyl-carrier protein] <=> 3-Oxododecanoyl-[acp] + CO2 + Acyl-carrier protein (R04963, EC 2.3.1.179). Catalysed by 3-oxoacyl-[acyl-carrier-protein] synthase II: Swit_0089.
Step 18: 3-Oxododecanoyl-[acp] <=> (3R)-3-Hydroxydodecanoyl-[acyl-carrier protein]. (3R)-3-Hydroxydodecanoyl-[acyl-carrier protein] + NADP+ <=> 3-Oxododecanoyl-[acp] + NADPH + H+ (R04964, EC 1.1.1.100). Catalysed by 3-oxoacyl-[acyl-carrier protein] reductase: Swit_0087, Swit_0300, Swit_0331, Swit_0740, Swit_1314, Swit_1426, Swit_1570, Swit_1607, Swit_1658, Swit_1666, Swit_1669, Swit_1837, Swit_1854, Swit_3284, Swit_3287, Swit_3634, Swit_4190, Swit_4910.
Step 19: (3R)-3-Hydroxydodecanoyl-[acyl-carrier protein] <=> trans-Dodec-2-enoyl-[acp]. (3R)-3-Hydroxydodecanoyl-[acyl-carrier protein] <=> trans-Dodec-2-enoyl-[acp] + H2O (R04965, EC 4.2.1.59). Catalysed by 3-hydroxyacyl-[acyl-carrier-protein] dehydratase: Swit_0470.
Step 20: trans-Dodec-2-enoyl-[acp] <=> Dodecanoyl-[acyl-carrier protein]. Dodecanoyl-[acyl-carrier protein] + NAD+ <=> trans-Dodec-2-enoyl-[acp] + NADH + H+ (R04724, EC 1.3.1.9). Catalysed by enoyl-[acyl-carrier protein] reductase I: Swit_4769; enoyl-[acyl-carrier protein] reductase II: Swit_4504. Alternatively: Dodecanoyl-[acyl-carrier protein] + NADP+ <=> trans-Dodec-2-enoyl-[acp] + NADPH + H+ (R04725, EC 1.3.1.10). Catalysed by enoyl-[acyl-carrier protein] reductase I: Swit_4769.
Step 21: Dodecanoyl-[acyl-carrier protein] + Malonyl-[acyl-carrier protein] <=> 3-Oxotetradecanoyl-[acp]. Dodecanoyl-[acyl-carrier protein] + Malonyl-[acyl-carrier protein] <=> 3-Oxotetradecanoyl-[acp] + CO2 + Acyl-carrier protein (R04726, EC 2.3.1.179). Catalysed by 3-oxoacyl-[acyl-carrier-protein] synthase II: Swit_0089.
Step 22: 3-Oxotetradecanoyl-[acp] <=> (3R)-3-Hydroxytetradecanoyl-[acyl-carrier protein]. (3R)-3-Hydroxytetradecanoyl-[acyl-carrier protein] + NADP+ <=> 3-Oxotetradecanoyl-[acp] + NADPH + H+ (R04566, EC 1.1.1.100). Catalysed by 3-oxoacyl-[acyl-carrier protein] reductase: Swit_0087, Swit_0300, Swit_0331, Swit_0740, Swit_1314, Swit_1426, Swit_1570, Swit_1607, Swit_1658, Swit_1666, Swit_1669, Swit_1837, Swit_1854, Swit_3284, Swit_3287, Swit_3634, Swit_4190, Swit_4910.
Step 23: (3R)-3-Hydroxytetradecanoyl-[acyl-carrier protein] <=> trans-Tetradec-2-enoyl-[acp]. (3R)-3-Hydroxytetradecanoyl-[acyl-carrier protein] <=> trans-Tetradec-2-enoyl-[acp] + H2O (R04568, EC 4.2.1.59). Catalysed by 3-hydroxyacyl-[acyl-carrier-protein] dehydratase: Swit_0470.
Step 24: trans-Tetradec-2-enoyl-[acp] <=> Tetradecanoyl-[acp]. Tetradecanoyl-[acp] + NAD+ <=> trans-Tetradec-2-enoyl-[acp] + NADH + H+ (R04966, EC 1.3.1.9). Catalysed by enoyl-[acyl-carrier protein] reductase I: Swit_4769; enoyl-[acyl-carrier protein] reductase II: Swit_4504. Alternatively: Tetradecanoyl-[acp] + NADP+ <=> trans-Tetradec-2-enoyl-[acp] + NADPH + H+ (R04967, EC 1.3.1.10). Catalysed by enoyl-[acyl-carrier protein] reductase I: Swit_4769.
Step 25: Tetradecanoyl-[acp] + Malonyl-[acyl-carrier protein] <=> 3-Oxohexadecanoyl-[acp]. Tetradecanoyl-[acp] + Malonyl-[acyl-carrier protein] <=> 3-Oxohexadecanoyl-[acp] + CO2 + Acyl-carrier protein (R04968, EC 2.3.1.179). Catalysed by 3-oxoacyl-[acyl-carrier-protein] synthase II: Swit_0089.
Step 26: 3-Oxohexadecanoyl-[acp] <=> (3R)-3-Hydroxypalmitoyl-[acyl-carrier protein]. (3R)-3-Hydroxypalmitoyl-[acyl-carrier protein] + NADP+ <=> 3-Oxohexadecanoyl-[acp] + NADPH + H+ (R04543, EC 1.1.1.100). Catalysed by 3-oxoacyl-[acyl-carrier protein] reductase: Swit_0087, Swit_0300, Swit_0331, Swit_0740, Swit_1314, Swit_1426, Swit_1570, Swit_1607, Swit_1658, Swit_1666, Swit_1669, Swit_1837, Swit_1854, Swit_3284, Swit_3287, Swit_3634, Swit_4190, Swit_4910.
Step 27: (3R)-3-Hydroxypalmitoyl-[acyl-carrier protein] <=> trans-Hexadec-2-enoyl-[acp]. (3R)-3-Hydroxypalmitoyl-[acyl-carrier protein] <=> trans-Hexadec-2-enoyl-[acp] + H2O (R04544, EC 4.2.1.59). Catalysed by 3-hydroxyacyl-[acyl-carrier-protein] dehydratase: Swit_0470.
Step 28: trans-Hexadec-2-enoyl-[acp] <=> Hexadecanoyl-[acp]. Hexadecanoyl-[acp] + NAD+ <=> trans-Hexadec-2-enoyl-[acp] + NADH + H+ (R04969, EC 1.3.1.9). Catalysed by enoyl-[acyl-carrier protein] reductase I: Swit_4769; enoyl-[acyl-carrier protein] reductase II: Swit_4504. Alternatively: Hexadecanoyl-[acp] + NADP+ <=> trans-Hexadec-2-enoyl-[acp] + NADPH + H+ (R04970, EC 1.3.1.10). Catalysed by enoyl-[acyl-carrier protein] reductase I: Swit_4769.

beta-Oxidation (module M00087, complete in this genome):
Step 1: Palmitoyl-CoA <=> trans-Hexadec-2-enoyl-CoA. Palmitoyl-CoA + FAD <=> trans-Hexadec-2-enoyl-CoA + FADH2 (R01279, EC 1.3.8.7, 1.3.8.8). Catalysed by acyl-CoA dehydrogenase: Swit_1479, Swit_1598, Swit_1731, Swit_1764, Swit_1836, Swit_3275; long-chain-acyl-CoA dehydrogenase: Swit_1998.
Step 2: trans-Hexadec-2-enoyl-CoA <=> (S)-3-Hydroxyhexadecanoyl-CoA. (S)-3-Hydroxyhexadecanoyl-CoA <=> trans-Hexadec-2-enoyl-CoA + H2O (R04738, EC 4.2.1.17). Catalysed by enoyl-CoA hydratase: Swit_0648, Swit_1803.
Step 3: (S)-3-Hydroxyhexadecanoyl-CoA <=> 3-Oxopalmitoyl-CoA. (S)-3-Hydroxyhexadecanoyl-CoA + NAD+ <=> 3-Oxopalmitoyl-CoA + NADH + H+ (R04737, EC 1.1.1.35). Catalysed by 3-hydroxyacyl-CoA dehydrogenase: Swit_0322, Swit_0828, Swit_1010, Swit_3796.
Step 4: 3-Oxopalmitoyl-CoA <=> Tetradecanoyl-CoA + Acetyl-CoA. Tetradecanoyl-CoA + Acetyl-CoA <=> CoA + 3-Oxopalmitoyl-CoA (R03991, EC 2.3.1.16). Catalysed by acetyl-CoA acyltransferase: Swit_1006, Swit_3630, Swit_3636, Swit_2000, Swit_3795.
Step 5: Tetradecanoyl-CoA <=> trans-Tetradec-2-enoyl-CoA. Tetradecanoyl-CoA + FAD <=> trans-Tetradec-2-enoyl-CoA + FADH2 (R03990, EC 1.3.8.7, 1.3.8.8). Catalysed by acyl-CoA dehydrogenase: Swit_1479, Swit_1598, Swit_1731, Swit_1764, Swit_1836, Swit_3275; long-chain-acyl-CoA dehydrogenase: Swit_1998.
Step 6: trans-Tetradec-2-enoyl-CoA <=> (S)-3-Hydroxytetradecanoyl-CoA. (S)-3-Hydroxytetradecanoyl-CoA <=> trans-Tetradec-2-enoyl-CoA + H2O (R04740, EC 4.2.1.17). Catalysed by enoyl-CoA hydratase: Swit_0648, Swit_1803.
Step 7: (S)-3-Hydroxytetradecanoyl-CoA <=> 3-Oxotetradecanoyl-CoA. (S)-3-Hydroxytetradecanoyl-CoA + NAD+ <=> 3-Oxotetradecanoyl-CoA + NADH (R04739, EC 1.1.1.35). Catalysed by 3-hydroxyacyl-CoA dehydrogenase: Swit_0322, Swit_0828, Swit_1010, Swit_3796.
Step 8: 3-Oxotetradecanoyl-CoA <=> Lauroyl-CoA + Acetyl-CoA. Lauroyl-CoA + Acetyl-CoA <=> CoA + 3-Oxotetradecanoyl-CoA (R03858, EC 2.3.1.16). Catalysed by acetyl-CoA acyltransferase: Swit_1006, Swit_3630, Swit_3636, Swit_2000, Swit_3795.
Step 9: Lauroyl-CoA <=> 2-trans-Dodecenoyl-CoA. Lauroyl-CoA + FAD <=> 2-trans-Dodecenoyl-CoA + FADH2 (R03857, EC 1.3.8.7, 1.3.8.8). Catalysed by acyl-CoA dehydrogenase: Swit_1479, Swit_1598, Swit_1731, Swit_1764, Swit_1836, Swit_3275; long-chain-acyl-CoA dehydrogenase: Swit_1998.
Step 10: 2-trans-Dodecenoyl-CoA <=> (S)-3-Hydroxydodecanoyl-CoA. (S)-3-Hydroxydodecanoyl-CoA <=> 2-trans-Dodecenoyl-CoA + H2O (R04170, EC 4.2.1.17). Catalysed by enoyl-CoA hydratase: Swit_0648, Swit_1803.
Step 11: (S)-3-Hydroxydodecanoyl-CoA <=> 3-Oxododecanoyl-CoA. (S)-3-Hydroxydodecanoyl-CoA + NAD+ <=> 3-Oxododecanoyl-CoA + NADH + H+ (R04741, EC 1.1.1.35). Catalysed by 3-hydroxyacyl-CoA dehydrogenase: Swit_0322, Swit_0828, Swit_1010, Swit_3796.
Step 12: 3-Oxododecanoyl-CoA <=> Decanoyl-CoA + Acetyl-CoA. Decanoyl-CoA + Acetyl-CoA <=> CoA + 3-Oxododecanoyl-CoA (R04742, EC 2.3.1.16). Catalysed by acetyl-CoA acyltransferase: Swit_1006, Swit_3630, Swit_3636, Swit_2000, Swit_3795.
Step 13: Decanoyl-CoA <=> trans-Dec-2-enoyl-CoA. Decanoyl-CoA + FAD <=> trans-Dec-2-enoyl-CoA + FADH2 (R04754, EC 1.3.8.7, 1.3.8.8). Catalysed by acyl-CoA dehydrogenase: Swit_1479, Swit_1598, Swit_1731, Swit_1764, Swit_1836, Swit_3275; long-chain-acyl-CoA dehydrogenase: Swit_1998.
Step 14: trans-Dec-2-enoyl-CoA <=> (S)-Hydroxydecanoyl-CoA. (S)-Hydroxydecanoyl-CoA <=> trans-Dec-2-enoyl-CoA + H2O (R04744, EC 4.2.1.17). Catalysed by enoyl-CoA hydratase: Swit_0648, Swit_1803.
Step 15: (S)-Hydroxydecanoyl-CoA <=> 3-Oxodecanoyl-CoA. (S)-Hydroxydecanoyl-CoA + NAD+ <=> 3-Oxodecanoyl-CoA + NADH + H+ (R04743, EC 1.1.1.35). Catalysed by 3-hydroxyacyl-CoA dehydrogenase: Swit_0322, Swit_0828, Swit_1010, Swit_3796.
Step 16: 3-Oxodecanoyl-CoA <=> Octanoyl-CoA + Acetyl-CoA. Octanoyl-CoA + Acetyl-CoA <=> CoA + 3-Oxodecanoyl-CoA (R03778, EC 2.3.1.16). Catalysed by acetyl-CoA acyltransferase: Swit_1006, Swit_3630, Swit_3636, Swit_2000, Swit_3795.
Step 17: Octanoyl-CoA <=> trans-Oct-2-enoyl-CoA. Octanoyl-CoA + FAD <=> trans-Oct-2-enoyl-CoA + FADH2 (R03777, EC 1.3.8.7, 1.3.8.8). Catalysed by acyl-CoA dehydrogenase: Swit_1479, Swit_1598, Swit_1731, Swit_1764, Swit_1836, Swit_3275; long-chain-acyl-CoA dehydrogenase: Swit_1998.
Step 18: trans-Oct-2-enoyl-CoA <=> (S)-3-Hydroxyoctanoyl-CoA. (S)-3-Hydroxyoctanoyl-CoA <=> trans-Oct-2-enoyl-CoA + H2O (R04746, EC 4.2.1.17). Catalysed by enoyl-CoA hydratase: Swit_0648, Swit_1803.
Step 19: (S)-3-Hydroxyoctanoyl-CoA <=> 3-Oxooctanoyl-CoA. (S)-3-Hydroxyoctanoyl-CoA + NAD+ <=> 3-Oxooctanoyl-CoA + NADH + H+ (R04745, EC 1.1.1.35). Catalysed by 3-hydroxyacyl-CoA dehydrogenase: Swit_0322, Swit_0828, Swit_1010, Swit_3796.
Step 20: 3-Oxooctanoyl-CoA <=> Hexanoyl-CoA + Acetyl-CoA. Hexanoyl-CoA + Acetyl-CoA <=> CoA + 3-Oxooctanoyl-CoA (R04747, EC 2.3.1.16). Catalysed by acetyl-CoA acyltransferase: Swit_1006, Swit_3630, Swit_3636, Swit_2000, Swit_3795.
Step 21: Hexanoyl-CoA <=> trans-Hex-2-enoyl-CoA. Hexanoyl-CoA + FAD <=> trans-Hex-2-enoyl-CoA + FADH2 (R04751, EC 1.3.8.7, 1.3.8.8). Catalysed by acyl-CoA dehydrogenase: Swit_1479, Swit_1598, Swit_1731, Swit_1764, Swit_1836, Swit_3275; long-chain-acyl-CoA dehydrogenase: Swit_1998.
Step 22: trans-Hex-2-enoyl-CoA <=> (S)-Hydroxyhexanoyl-CoA. (S)-Hydroxyhexanoyl-CoA <=> trans-Hex-2-enoyl-CoA + H2O (R04749, EC 4.2.1.17). Catalysed by enoyl-CoA hydratase: Swit_0648, Swit_1803.
Step 23: (S)-Hydroxyhexanoyl-CoA <=> 3-Oxohexanoyl-CoA. (S)-Hydroxyhexanoyl-CoA + NAD+ <=> 3-Oxohexanoyl-CoA + NADH + H+ (R04748, EC 1.1.1.35). Catalysed by 3-hydroxyacyl-CoA dehydrogenase: Swit_0322, Swit_0828, Swit_1010, Swit_3796.
Step 24: 3-Oxohexanoyl-CoA <=> Butanoyl-CoA + Acetyl-CoA. Acetyl-CoA + Butanoyl-CoA <=> CoA + 3-Oxohexanoyl-CoA (R01177, EC 2.3.1.16, 2.3.1.9). Catalysed by acetyl-CoA C-acetyltransferase: Swit_0345, Swit_0632, Swit_1006, Swit_1771, Swit_1855, Swit_2893, Swit_3602, Swit_3630, Swit_3636, Swit_5309; acetyl-CoA acyltransferase: Swit_1006, Swit_3630, Swit_3636, Swit_2000, Swit_3795.
Step 25: Butanoyl-CoA <=> Crotonoyl-CoA. Butanoyl-CoA + FAD <=> FADH2 + Crotonoyl-CoA (R01175, EC 1.3.8.7). Catalysed by acyl-CoA dehydrogenase: Swit_1479, Swit_1598, Swit_1731, Swit_1764, Swit_1836, Swit_3275.
Step 26: Crotonoyl-CoA <=> (S)-3-Hydroxybutanoyl-CoA. (S)-3-Hydroxybutanoyl-CoA <=> Crotonoyl-CoA + H2O (R03026, EC 4.2.1.17). Catalysed by enoyl-CoA hydratase: Swit_0648, Swit_1803.
Step 27: (S)-3-Hydroxybutanoyl-CoA <=> Acetoacetyl-CoA. (S)-3-Hydroxybutanoyl-CoA + NAD+ <=> Acetoacetyl-CoA + NADH + H+ (R01975, EC 1.1.1.35). Catalysed by 3-hydroxyacyl-CoA dehydrogenase: Swit_0322, Swit_0828, Swit_1010, Swit_3796.
Step 28: Acetoacetyl-CoA <=> Acetyl-CoA. 2 Acetyl-CoA <=> CoA + Acetoacetyl-CoA (R00238, EC 2.3.1.16, 2.3.1.9). Catalysed by acetyl-CoA C-acetyltransferase: Swit_0345, Swit_0632, Swit_1006, Swit_1771, Swit_1855, Swit_2893, Swit_3602, Swit_3630, Swit_3636, Swit_5309; acetyl-CoA acyltransferase: Swit_1006, Swit_3630, Swit_3636, Swit_2000, Swit_3795.

Citrate cycle (TCA cycle, Krebs cycle) (module M00009, complete in this genome):
Step 1: Acetyl-CoA + Oxaloacetate <=> Citrate. Citrate + CoA <=> Acetyl-CoA + H2O + Oxaloacetate (R00351, EC 2.3.3.1, 2.3.3.5). Catalysed by citrate synthase: Swit_3212; 2-methylcitrate synthase: Swit_4790.
Step 2: Citrate <=> Isocitrate. Citrate <=> cis-Aconitate + H2O (R01325, EC 4.2.1.3). Catalysed by aconitate hydratase 2 / 2-methylisocitrate dehydratase: Swit_2732; aconitate hydratase A / 2-methylisocitrate dehydratase: Swit_2731. Then: Isocitrate <=> cis-Aconitate + H2O (R01900, EC 4.2.1.3). Catalysed by aconitate hydratase 2 / 2-methylisocitrate dehydratase: Swit_2732; aconitate hydratase A / 2-methylisocitrate dehydratase: Swit_2731. Alternatively: Citrate <=> Isocitrate (R01324, EC 4.2.1.3). Catalysed by aconitate hydratase 2 / 2-methylisocitrate dehydratase: Swit_2732; aconitate hydratase A / 2-methylisocitrate dehydratase: Swit_2731.
Step 3: Isocitrate <=> 2-Oxoglutarate. Isocitrate + NADP+ <=> Oxalosuccinate + NADPH + H+ (R01899, EC 1.1.1.42). Catalysed by isocitrate dehydrogenase: Swit_0457. Then: Oxalosuccinate <=> 2-Oxoglutarate + CO2 (R00268, EC 1.1.1.42). Catalysed by isocitrate dehydrogenase: Swit_0457. Alternatively: Isocitrate + NADP+ <=> 2-Oxoglutarate + CO2 + NADPH + H+ (R00267, EC 1.1.1.42). Catalysed by isocitrate dehydrogenase: Swit_0457.
Step 4: 2-Oxoglutarate + Enzyme N6-(lipoyl)lysine => [Dihydrolipoyllysine-residue succinyltransferase] S-succinyldihydrolipoyllysine. 2-Oxoglutarate + Thiamin diphosphate <=> 3-Carboxy-1-hydroxypropyl-ThPP + CO2 (R00621, EC 1.2.4.2). Catalysed by 2-oxoglutarate dehydrogenase E1 component: Swit_1298. Then: 3-Carboxy-1-hydroxypropyl-ThPP + Enzyme N6-(lipoyl)lysine <=> [Dihydrolipoyllysine-residue succinyltransferase] S-succinyldihydrolipoyllysine + Thiamin diphosphate (R03316, EC 1.2.4.2). Catalysed by 2-oxoglutarate dehydrogenase E1 component: Swit_1298. Alternatively: 2-Oxoglutarate + Enzyme N6-(lipoyl)lysine <=> [Dihydrolipoyllysine-residue succinyltransferase] S-succinyldihydrolipoyllysine + CO2 (R01700, EC 1.2.4.2). Catalysed by 2-oxoglutarate dehydrogenase E1 component: Swit_1298.
Step 5: [Dihydrolipoyllysine-residue succinyltransferase] S-succinyldihydrolipoyllysine => Succinyl-CoA + Enzyme N6-(dihydrolipoyl)lysine. Succinyl-CoA + Enzyme N6-(dihydrolipoyl)lysine <=> CoA + [Dihydrolipoyllysine-residue succinyltransferase] S-succinyldihydrolipoyllysine (R02570, EC 2.3.1.61). Catalysed by 2-oxoglutarate dehydrogenase E2 component (dihydrolipoamide succinyltransferase): Swit_0761, Swit_1297.
Step 6: Enzyme N6-(dihydrolipoyl)lysine <=> Enzyme N6-(lipoyl)lysine. Enzyme N6-(dihydrolipoyl)lysine + NAD+ <=> Enzyme N6-(lipoyl)lysine + NADH + H+ (R07618, EC 1.8.1.4). Catalysed by dihydrolipoyl dehydrogenase: Swit_0779, Swit_1296, Swit_1365, Swit_5151.
Alternative to steps 4-5: 2-Oxoglutarate <=> Succinyl-CoA. 2 Reduced ferredoxin + Succinyl-CoA + CO2 + 2 H+ <=> 2 Oxidized ferredoxin + 2-Oxoglutarate + CoA (R01197, EC 1.2.7.11, 1.2.7.3). Catalysed by 2-oxoglutarate/2-oxoacid ferredoxin oxidoreductase subunit alpha: Swit_3236; 2-oxoglutarate/2-oxoacid ferredoxin oxidoreductase subunit beta: Swit_3237.
Step 7: Succinyl-CoA <=> Succinate. ATP + Succinate + CoA <=> ADP + Orthophosphate + Succinyl-CoA (R00405, EC 6.2.1.5). Catalysed by succinyl-CoA synthetase alpha subunit: Swit_1299; succinyl-CoA synthetase beta subunit: Swit_3197.
Step 8: Succinate <=> Fumarate. Quinone + Succinate <=> Hydroquinone + Fumarate (R02164, EC 1.3.5.1). Catalysed by succinate dehydrogenase flavoprotein subunit: Swit_1310; succinate dehydrogenase iron-sulfur subunit: Swit_1304; succinate dehydrogenase cytochrome b subunit: Swit_1312; succinate dehydrogenase membrane anchor subunit: Swit_1311.
Step 9: Fumarate <=> (S)-Malate. (S)-Malate <=> Fumarate + H2O (R01082, EC 4.2.1.2). Catalysed by fumarate hydratase, class I: Swit_4672; fumarate hydratase, class II: Swit_2715.
Step 10: (S)-Malate <=> Oxaloacetate. (S)-Malate + NAD+ <=> Oxaloacetate + NADH + H+ (R00342, EC 1.1.1.37). Catalysed by malate dehydrogenase: Swit_1300.

Tetrahydrofolate biosynthesis, GTP => THF (module M00126, complete in this genome):
Step 1: GTP <=> Formamidopyrimidine nucleoside triphosphate. GTP + H2O <=> Formamidopyrimidine nucleoside triphosphate (R00428, EC 3.5.4.16). Catalysed by GTP cyclohydrolase IA: Swit_0582.
Step 2: Formamidopyrimidine nucleoside triphosphate <=> 2,5-Diaminopyrimidine nucleoside triphosphate. Formamidopyrimidine nucleoside triphosphate + H2O <=> 2,5-Diaminopyrimidine nucleoside triphosphate + Formate (R05046, EC 3.5.4.16). Catalysed by GTP cyclohydrolase IA: Swit_0582.
Step 3: 2,5-Diaminopyrimidine nucleoside triphosphate <=> 2,5-Diamino-6-(5'-triphosphoryl-3',4'-trihydroxy-2'-oxopentyl)-amino-4-oxopyrimidine (R05048, EC 3.5.4.16). Catalysed by GTP cyclohydrolase IA: Swit_0582.
Step 4: 2,5-Diamino-6-(5'-triphosphoryl-3',4'-trihydroxy-2'-oxopentyl)-amino-4-oxopyrimidine <=> 7,8-Dihydroneopterin 3'-triphosphate. 7,8-Dihydroneopterin 3'-triphosphate + H2O <=> 2,5-Diamino-6-(5'-triphosphoryl-3',4'-trihydroxy-2'-oxopentyl)-amino-4-oxopyrimidine (R04639, EC 3.5.4.16). Catalysed by GTP cyclohydrolase IA: Swit_0582.
Step 5: 7,8-Dihydroneopterin 3'-triphosphate <=> Dihydroneopterin phosphate. Reaction R04638. No gene is listed for this step.
Step 6: Dihydroneopterin phosphate <=> 7,8-Dihydroneopterin. Reaction R04621. No gene is listed for this step.
Alternative to steps 5-6: 7,8-Dihydroneopterin 3'-triphosphate <=> 7,8-Dihydroneopterin. 7,8-Dihydroneopterin 3'-triphosphate + 3 H2O <=> 7,8-Dihydroneopterin + 3 Orthophosphate (R04620, EC 3.1.3.1). Catalysed by alkaline phosphatase D: Swit_0541.
Step 7: 7,8-Dihydroneopterin <=> 6-(Hydroxymethyl)-7,8-dihydropterin. 7,8-Dihydroneopterin <=> Glycolaldehyde + 6-(Hydroxymethyl)-7,8-dihydropterin (R03504, EC 4.1.2.25). Catalysed by 7,8-dihydroneopterin aldolase/epimerase/oxygenase: Swit_0115, Swit_4785.
Step 8: 6-(Hydroxymethyl)-7,8-dihydropterin <=> 6-Hydroxymethyl-7,8-dihydropterin diphosphate. ATP + 6-(Hydroxymethyl)-7,8-dihydropterin <=> AMP + 6-Hydroxymethyl-7,8-dihydropterin diphosphate (R03503, EC 2.7.6.3). Catalysed by 2-amino-4-hydroxy-6-hydroxymethyldihydropteridine diphosphokinase: Swit_1215.
Step 9: From the product of step 7: 6-(Hydroxymethyl)-7,8-dihydropterin <=> Dihydropteroate. 6-(Hydroxymethyl)-7,8-dihydropterin + 4-Aminobenzoate <=> Dihydropteroate + H2O (R03066, EC 2.5.1.15). Catalysed by dihydropteroate synthase: Swit_4577.
Step 10: From the product of step 8: 6-Hydroxymethyl-7,8-dihydropterin diphosphate <=> Dihydropteroate. 6-Hydroxymethyl-7,8-dihydropterin diphosphate + 4-Aminobenzoate <=> Diphosphate + Dihydropteroate (R03067, EC 2.5.1.15). Catalysed by dihydropteroate synthase: Swit_4577.
Step 11: Dihydropteroate <=> Dihydrofolate. ATP + Dihydropteroate + L-Glutamate <=> ADP + Orthophosphate + Dihydrofolate (R02237, EC 6.3.2.12, 6.3.2.17). Catalysed by dihydrofolate synthase / folylpolyglutamate synthase: Swit_2729.
Step 12: Dihydrofolate <=> Tetrahydrofolate. Tetrahydrofolate + NAD+ <=> Dihydrofolate + NADH + H+ (R00936, EC 1.5.1.3). Catalysed by dihydrofolate reductase: Swit_3786. Alternatively: Tetrahydrofolate + NADP+ <=> Dihydrofolate + NADPH + H+ (R00939, EC 1.5.1.3). Catalysed by dihydrofolate reductase: Swit_3786.

De novo purine biosynthesis, PRPP + glutamine => IMP (module M00048, complete in this genome):
Step 1: 5-Phospho-alpha-D-ribose 1-diphosphate + L-Glutamine <=> 5-Phosphoribosylamine. 5-Phosphoribosylamine + Diphosphate + L-Glutamate <=> L-Glutamine + 5-Phospho-alpha-D-ribose 1-diphosphate + H2O (R01072, EC 2.4.2.14). Catalysed by amidophosphoribosyltransferase: Swit_0578.
Step 2: 5-Phosphoribosylamine <=> 5'-Phosphoribosylglycinamide. ATP + 5-Phosphoribosylamine + Glycine <=> ADP + Orthophosphate + 5'-Phosphoribosylglycinamide (R04144, EC 6.3.4.13). Catalysed by phosphoribosylamine---glycine ligase: Swit_3149.
Step 3: 5'-Phosphoribosylglycinamide <=> 5'-Phosphoribosyl-N-formylglycinamide. 10-Formyltetrahydrofolate + 5'-Phosphoribosylglycinamide <=> Tetrahydrofolate + 5'-Phosphoribosyl-N-formylglycinamide (R04325, EC 2.1.2.2). Catalysed by phosphoribosylglycinamide formyltransferase 1: Swit_0033. Alternatively: Formate + ATP + 5'-Phosphoribosylglycinamide <=> ADP + Orthophosphate + 5'-Phosphoribosyl-N-formylglycinamide (R06974, EC 6.3.1.21). Catalysed by phosphoribosylglycinamide formyltransferase 2: Swit_4380.
Step 4: 5'-Phosphoribosyl-N-formylglycinamide <=> 2-(Formamido)-N1-(5'-phosphoribosyl)acetamidine. ATP + 5'-Phosphoribosyl-N-formylglycinamide + L-Glutamine + H2O <=> ADP + Orthophosphate + 2-(Formamido)-N1-(5'-phosphoribosyl)acetamidine + L-Glutamate (R04463, EC 6.3.5.3). Catalysed by phosphoribosylformylglycinamidine synthase subunit PurS: Swit_0426; phosphoribosylformylglycinamidine synthase subunit PurQ / glutaminase: Swit_0425; phosphoribosylformylglycinamidine synthase subunit PurL: Swit_3970.
Step 5: 2-(Formamido)-N1-(5'-phosphoribosyl)acetamidine <=> Aminoimidazole ribotide. ATP + 2-(Formamido)-N1-(5'-phosphoribosyl)acetamidine <=> ADP + Orthophosphate + Aminoimidazole ribotide (R04208, EC 6.3.3.1). Catalysed by phosphoribosylformylglycinamidine cyclo-ligase: Swit_0034.
Step 6: Aminoimidazole ribotide <=> 5-Carboxyamino-1-(5-phospho-D-ribosyl)imidazole. ATP + Aminoimidazole ribotide + HCO3- <=> ADP + Orthophosphate + 5-Carboxyamino-1-(5-phospho-D-ribosyl)imidazole (R07404, EC 6.3.4.18). Catalysed by 5-(carboxyamino)imidazole ribonucleotide synthase: Swit_3131.
Step 7: 5-Carboxyamino-1-(5-phospho-D-ribosyl)imidazole <=> 1-(5-Phospho-D-ribosyl)-5-amino-4-imidazolecarboxylate (R07405, EC 5.4.99.18). Catalysed by 5-(carboxyamino)imidazole ribonucleotide mutase: Swit_3132.
Step 8: 1-(5-Phospho-D-ribosyl)-5-amino-4-imidazolecarboxylate <=> 1-(5'-Phosphoribosyl)-5-amino-4-(N-succinocarboxamide)-imidazole. ATP + 1-(5-Phospho-D-ribosyl)-5-amino-4-imidazolecarboxylate + L-Aspartate <=> ADP + Orthophosphate + 1-(5'-Phosphoribosyl)-5-amino-4-(N-succinocarboxamide)-imidazole (R04591, EC 6.3.2.6). Catalysed by phosphoribosylaminoimidazole-succinocarboxamide synthase: Swit_0102.
Step 9: 1-(5'-Phosphoribosyl)-5-amino-4-(N-succinocarboxamide)-imidazole <=> 1-(5'-Phosphoribosyl)-5-amino-4-imidazolecarboxamide. 1-(5'-Phosphoribosyl)-5-amino-4-(N-succinocarboxamide)-imidazole <=> Fumarate + 1-(5'-Phosphoribosyl)-5-amino-4-imidazolecarboxamide (R04559, EC 4.3.2.2). Catalysed by adenylosuccinate lyase: Swit_4474.
Step 10: 1-(5'-Phosphoribosyl)-5-amino-4-imidazolecarboxamide <=> 1-(5'-Phosphoribosyl)-5-formamido-4-imidazolecarboxamide. 10-Formyltetrahydrofolate + 1-(5'-Phosphoribosyl)-5-amino-4-imidazolecarboxamide <=> Tetrahydrofolate + 1-(5'-Phosphoribosyl)-5-formamido-4-imidazolecarboxamide (R04560, EC 2.1.2.3). Catalysed by phosphoribosylaminoimidazolecarboxamide formyltransferase / IMP cyclohydrolase: Swit_0447.
Step 11: 1-(5'-Phosphoribosyl)-5-formamido-4-imidazolecarboxamide <=> IMP. IMP + H2O <=> 1-(5'-Phosphoribosyl)-5-formamido-4-imidazolecarboxamide (R01127, EC 3.5.4.10). Catalysed by phosphoribosylaminoimidazolecarboxamide formyltransferase / IMP cyclohydrolase: Swit_0447.
